Pathway: Metabolic pathways - Fructilactobacillus vespulae (part 1 of 2)
KEGG pathway fvs01100
Organism: Fructilactobacillus vespulae (Prokaryotes > Bacteria > Bacilli > Fructilactobacillus)
Genes are placed on KEGG's reference pathway by orthology. The organism may not use every step.
Only part of this genome's gene assignments is listed here.
Class: Pathway map

[Fatty acid biosynthesis, elongation (module M00083, complete in this genome)]
1) Acetyl-[acyl-carrier protein] + Malonyl-[acyl-carrier protein] <=> Acetoacetyl-[acp]. Acetyl-[acyl-carrier protein] + Malonyl-[acyl-carrier protein] <=> Acetoacetyl-[acp] + CO2 + Acyl-carrier protein (R04355, EC 2.3.1.179). Catalysed by 3-oxoacyl-[acyl-carrier-protein] synthase II: fabF (R4B61_03165).
2) Acetoacetyl-[acp] <=> (3R)-3-Hydroxybutanoyl-[acyl-carrier protein]. Reaction R04533.
3) (3R)-3-Hydroxybutanoyl-[acyl-carrier protein] <=> But-2-enoyl-[acyl-carrier protein]. Reaction R04428.
4) But-2-enoyl-[acyl-carrier protein] <=> Butyryl-[acp]. Butyryl-[acp] + NAD+ <=> But-2-enoyl-[acyl-carrier protein] + NADH + H+ (R04429, EC 1.3.1.9). Catalysed by enoyl-[acyl-carrier protein] reductase I: fabI (R4B61_03195). Alternatively: Butyryl-[acp] + NADP+ <=> But-2-enoyl-[acyl-carrier protein] + NADPH + H+ (R04430, EC 1.3.1.10). Catalysed by enoyl-[acyl-carrier protein] reductase I: fabI.
5) Butyryl-[acp] + Malonyl-[acyl-carrier protein] <=> 3-Oxohexanoyl-[acp]. Butyryl-[acp] + Malonyl-[acyl-carrier protein] <=> 3-Oxohexanoyl-[acp] + CO2 + Acyl-carrier protein (R04952, EC 2.3.1.179). Catalysed by 3-oxoacyl-[acyl-carrier-protein] synthase II: fabF.
6) 3-Oxohexanoyl-[acp] <=> (3R)-3-Hydroxyhexanoyl-[acyl-carrier protein]. Reaction R04953.
7) (3R)-3-Hydroxyhexanoyl-[acyl-carrier protein] <=> trans-Hex-2-enoyl-[acp]. Reaction R04954.
8) trans-Hex-2-enoyl-[acp] <=> Hexanoyl-[acp]. Hexanoyl-[acp] + NAD+ <=> trans-Hex-2-enoyl-[acp] + NADH + H+ (R04955, EC 1.3.1.9). Catalysed by enoyl-[acyl-carrier protein] reductase I: fabI. Alternatively: Hexanoyl-[acp] + NADP+ <=> trans-Hex-2-enoyl-[acp] + NADPH + H+ (R04956, EC 1.3.1.10). Catalysed by enoyl-[acyl-carrier protein] reductase I: fabI.
9) Hexanoyl-[acp] + Malonyl-[acyl-carrier protein] <=> 3-Oxooctanoyl-[acp]. Hexanoyl-[acp] + Malonyl-[acyl-carrier protein] <=> 3-Oxooctanoyl-[acp] + CO2 + Acyl-carrier protein (R04957, EC 2.3.1.179). Catalysed by 3-oxoacyl-[acyl-carrier-protein] synthase II: fabF.
10) 3-Oxooctanoyl-[acp] <=> (3R)-3-Hydroxyoctanoyl-[acyl-carrier protein]. Reaction R04536.
11) (3R)-3-Hydroxyoctanoyl-[acyl-carrier protein] <=> trans-Oct-2-enoyl-[acp]. Reaction R04537.
12) trans-Oct-2-enoyl-[acp] <=> Octanoyl-[acp]. Octanoyl-[acp] + NAD+ <=> trans-Oct-2-enoyl-[acp] + NADH + H+ (R04958, EC 1.3.1.9). Catalysed by enoyl-[acyl-carrier protein] reductase I: fabI. Alternatively: Octanoyl-[acp] + NADP+ <=> trans-Oct-2-enoyl-[acp] + NADPH + H+ (R04959, EC 1.3.1.10). Catalysed by enoyl-[acyl-carrier protein] reductase I: fabI.
13) Octanoyl-[acp] + Malonyl-[acyl-carrier protein] <=> 3-Oxodecanoyl-[acp]. Octanoyl-[acp] + Malonyl-[acyl-carrier protein] <=> 3-Oxodecanoyl-[acp] + CO2 + Acyl-carrier protein (R04960, EC 2.3.1.179). Catalysed by 3-oxoacyl-[acyl-carrier-protein] synthase II: fabF.
14) 3-Oxodecanoyl-[acp] <=> (3R)-3-Hydroxydecanoyl-[acyl-carrier protein]. Reaction R04534.
15) (3R)-3-Hydroxydecanoyl-[acyl-carrier protein] <=> trans-Dec-2-enoyl-[acp]. Reaction R04535.
16) trans-Dec-2-enoyl-[acp] <=> Decanoyl-[acp]. Decanoyl-[acp] + NAD+ <=> trans-Dec-2-enoyl-[acp] + NADH + H+ (R04961, EC 1.3.1.9). Catalysed by enoyl-[acyl-carrier protein] reductase I: fabI. Alternatively: Decanoyl-[acp] + NADP+ <=> trans-Dec-2-enoyl-[acp] + NADPH + H+ (R04962, EC 1.3.1.10). Catalysed by enoyl-[acyl-carrier protein] reductase I: fabI.
17) Decanoyl-[acp] + Malonyl-[acyl-carrier protein] <=> 3-Oxododecanoyl-[acp]. Decanoyl-[acp] + Malonyl-[acyl-carrier protein] <=> 3-Oxododecanoyl-[acp] + CO2 + Acyl-carrier protein (R04963, EC 2.3.1.179). Catalysed by 3-oxoacyl-[acyl-carrier-protein] synthase II: fabF.
18) 3-Oxododecanoyl-[acp] <=> (3R)-3-Hydroxydodecanoyl-[acyl-carrier protein]. Reaction R04964.
19) (3R)-3-Hydroxydodecanoyl-[acyl-carrier protein] <=> trans-Dodec-2-enoyl-[acp]. Reaction R04965.
20) trans-Dodec-2-enoyl-[acp] <=> Dodecanoyl-[acyl-carrier protein]. Dodecanoyl-[acyl-carrier protein] + NAD+ <=> trans-Dodec-2-enoyl-[acp] + NADH + H+ (R04724, EC 1.3.1.9). Catalysed by enoyl-[acyl-carrier protein] reductase I: fabI. Alternatively: Dodecanoyl-[acyl-carrier protein] + NADP+ <=> trans-Dodec-2-enoyl-[acp] + NADPH + H+ (R04725, EC 1.3.1.10). Catalysed by enoyl-[acyl-carrier protein] reductase I: fabI.
21) Dodecanoyl-[acyl-carrier protein] + Malonyl-[acyl-carrier protein] <=> 3-Oxotetradecanoyl-[acp]. Dodecanoyl-[acyl-carrier protein] + Malonyl-[acyl-carrier protein] <=> 3-Oxotetradecanoyl-[acp] + CO2 + Acyl-carrier protein (R04726, EC 2.3.1.179). Catalysed by 3-oxoacyl-[acyl-carrier-protein] synthase II: fabF.
22) 3-Oxotetradecanoyl-[acp] <=> (3R)-3-Hydroxytetradecanoyl-[acyl-carrier protein]. Reaction R04566.
23) (3R)-3-Hydroxytetradecanoyl-[acyl-carrier protein] <=> trans-Tetradec-2-enoyl-[acp]. Reaction R04568.
24) trans-Tetradec-2-enoyl-[acp] <=> Tetradecanoyl-[acp]. Tetradecanoyl-[acp] + NAD+ <=> trans-Tetradec-2-enoyl-[acp] + NADH + H+ (R04966, EC 1.3.1.9). Catalysed by enoyl-[acyl-carrier protein] reductase I: fabI. Alternatively: Tetradecanoyl-[acp] + NADP+ <=> trans-Tetradec-2-enoyl-[acp] + NADPH + H+ (R04967, EC 1.3.1.10). Catalysed by enoyl-[acyl-carrier protein] reductase I: fabI.
25) Tetradecanoyl-[acp] + Malonyl-[acyl-carrier protein] <=> 3-Oxohexadecanoyl-[acp]. Tetradecanoyl-[acp] + Malonyl-[acyl-carrier protein] <=> 3-Oxohexadecanoyl-[acp] + CO2 + Acyl-carrier protein (R04968, EC 2.3.1.179). Catalysed by 3-oxoacyl-[acyl-carrier-protein] synthase II: fabF.
26) 3-Oxohexadecanoyl-[acp] <=> (3R)-3-Hydroxypalmitoyl-[acyl-carrier protein]. Reaction R04543.
27) (3R)-3-Hydroxypalmitoyl-[acyl-carrier protein] <=> trans-Hexadec-2-enoyl-[acp]. Reaction R04544.
28) trans-Hexadec-2-enoyl-[acp] <=> Hexadecanoyl-[acp]. Hexadecanoyl-[acp] + NAD+ <=> trans-Hexadec-2-enoyl-[acp] + NADH + H+ (R04969, EC 1.3.1.9). Catalysed by enoyl-[acyl-carrier protein] reductase I: fabI. Alternatively: Hexadecanoyl-[acp] + NADP+ <=> trans-Hexadec-2-enoyl-[acp] + NADPH + H+ (R04970, EC 1.3.1.10). Catalysed by enoyl-[acyl-carrier protein] reductase I: fabI.

[De novo purine biosynthesis, PRPP + glutamine => IMP (module M00048, complete in this genome)]
1) 5-Phospho-alpha-D-ribose 1-diphosphate + L-Glutamine <=> 5-Phosphoribosylamine. 5-Phosphoribosylamine + Diphosphate + L-Glutamate <=> L-Glutamine + 5-Phospho-alpha-D-ribose 1-diphosphate + H2O (R01072, EC 2.4.2.14). Catalysed by amidophosphoribosyltransferase: purF (R4B61_07235).
2) 5-Phosphoribosylamine <=> 5'-Phosphoribosylglycinamide. ATP + 5-Phosphoribosylamine + Glycine <=> ADP + Orthophosphate + 5'-Phosphoribosylglycinamide (R04144, EC 6.3.4.13). Catalysed by phosphoribosylamine---glycine ligase: purD (R4B61_07215).
3) 5'-Phosphoribosylglycinamide <=> 5'-Phosphoribosyl-N-formylglycinamide. 10-Formyltetrahydrofolate + 5'-Phosphoribosylglycinamide <=> Tetrahydrofolate + 5'-Phosphoribosyl-N-formylglycinamide (R04325, EC 2.1.2.2). Catalysed by phosphoribosylglycinamide formyltransferase 1: purN (R4B61_07225).
4) 5'-Phosphoribosyl-N-formylglycinamide <=> 2-(Formamido)-N1-(5'-phosphoribosyl)acetamidine. ATP + 5'-Phosphoribosyl-N-formylglycinamide + L-Glutamine + H2O <=> ADP + Orthophosphate + 2-(Formamido)-N1-(5'-phosphoribosyl)acetamidine + L-Glutamate (R04463, EC 6.3.5.3). Catalysed by phosphoribosylformylglycinamidine synthase subunit PurS: purS (R4B61_07250); phosphoribosylformylglycinamidine synthase subunit PurQ / glutaminase: purQ (R4B61_07245); phosphoribosylformylglycinamidine synthase subunit PurL: purL (R4B61_07240).
5) 2-(Formamido)-N1-(5'-phosphoribosyl)acetamidine <=> Aminoimidazole ribotide. ATP + 2-(Formamido)-N1-(5'-phosphoribosyl)acetamidine <=> ADP + Orthophosphate + Aminoimidazole ribotide (R04208, EC 6.3.3.1). Catalysed by phosphoribosylformylglycinamidine cyclo-ligase: purM (R4B61_07230).
6) Aminoimidazole ribotide <=> 5-Carboxyamino-1-(5-phospho-D-ribosyl)imidazole. Reaction R07404.
7) 5-Carboxyamino-1-(5-phospho-D-ribosyl)imidazole <=> 1-(5-Phospho-D-ribosyl)-5-amino-4-imidazolecarboxylate (R07405, EC 5.4.99.18). Catalysed by 5-(carboxyamino)imidazole ribonucleotide mutase: purE (R4B61_07265).
8) 1-(5-Phospho-D-ribosyl)-5-amino-4-imidazolecarboxylate <=> 1-(5'-Phosphoribosyl)-5-amino-4-(N-succinocarboxamide)-imidazole. Reaction R04591.
9) 1-(5'-Phosphoribosyl)-5-amino-4-(N-succinocarboxamide)-imidazole <=> 1-(5'-Phosphoribosyl)-5-amino-4-imidazolecarboxamide. 1-(5'-Phosphoribosyl)-5-amino-4-(N-succinocarboxamide)-imidazole <=> Fumarate + 1-(5'-Phosphoribosyl)-5-amino-4-imidazolecarboxamide (R04559, EC 4.3.2.2). Catalysed by adenylosuccinate lyase: purB (R4B61_03120).
10) 1-(5'-Phosphoribosyl)-5-amino-4-imidazolecarboxamide <=> 1-(5'-Phosphoribosyl)-5-formamido-4-imidazolecarboxamide. 10-Formyltetrahydrofolate + 1-(5'-Phosphoribosyl)-5-amino-4-imidazolecarboxamide <=> Tetrahydrofolate + 1-(5'-Phosphoribosyl)-5-formamido-4-imidazolecarboxamide (R04560, EC 2.1.2.3). Catalysed by phosphoribosylaminoimidazolecarboxamide formyltransferase / IMP cyclohydrolase: purH (R4B61_07220).
11) 1-(5'-Phosphoribosyl)-5-formamido-4-imidazolecarboxamide <=> IMP. IMP + H2O <=> 1-(5'-Phosphoribosyl)-5-formamido-4-imidazolecarboxamide (R01127, EC 3.5.4.10). Catalysed by phosphoribosylaminoimidazolecarboxamide formyltransferase / IMP cyclohydrolase: purH.

[Deoxyribonucleotide biosynthesis, ADP/GDP/CDP/UDP => dATP/dGTP/dCTP/dUTP (module M00053, complete in this genome)]
1) ADP <=> dADP. dADP + Thioredoxin disulfide + H2O <=> Thioredoxin + ADP (R02017, EC 1.17.4.1). Catalysed by ribonucleoside-diphosphate reductase alpha chain: nrdE (R4B61_07200); ribonucleoside-diphosphate reductase beta chain: nrdF (R4B61_07205).
2) dADP <=> dATP. ATP + dADP <=> ADP + dATP (R01137, EC 2.7.4.6). Catalysed by nucleoside-diphosphate kinase: ndk (R4B61_04665).
3) New starting compound: GDP <=> dGDP. dGDP + Thioredoxin disulfide + H2O <=> GDP + Thioredoxin (R02019, EC 1.17.4.1). Catalysed by ribonucleoside-diphosphate reductase alpha chain: nrdE; ribonucleoside-diphosphate reductase beta chain: nrdF.
4) dGDP <=> dGTP. ATP + dGDP <=> ADP + dGTP (R01857, EC 2.7.4.6). Catalysed by nucleoside-diphosphate kinase: ndk.
5) New starting compound: CDP <=> dCDP. dCDP + Thioredoxin disulfide + H2O <=> Thioredoxin + CDP (R02024, EC 1.17.4.1). Catalysed by ribonucleoside-diphosphate reductase alpha chain: nrdE; ribonucleoside-diphosphate reductase beta chain: nrdF.
6) dCDP <=> dCTP. ATP + dCDP <=> ADP + dCTP (R02326, EC 2.7.4.6). Catalysed by nucleoside-diphosphate kinase: ndk.
7) New starting compound: UDP <=> dUDP. dUDP + Thioredoxin disulfide + H2O <=> Thioredoxin + UDP (R02018, EC 1.17.4.1). Catalysed by ribonucleoside-diphosphate reductase alpha chain: nrdE; ribonucleoside-diphosphate reductase beta chain: nrdF.
8) dUDP <=> dUTP. ATP + dUDP <=> ADP + dUTP (R02331, EC 2.7.4.6). Catalysed by nucleoside-diphosphate kinase: ndk.

[Lysine biosynthesis, acetyl-DAP pathway, aspartate => lysine (module M00525, complete in this genome)]
1) L-Aspartate <=> 4-Phospho-L-aspartate. Reaction R00480.
2) 4-Phospho-L-aspartate <=> L-Aspartate 4-semialdehyde. L-Aspartate 4-semialdehyde + Orthophosphate + NADP+ <=> 4-Phospho-L-aspartate + NADPH + H+ (R02291, EC 1.2.1.11). Catalysed by aspartate-semialdehyde dehydrogenase: R4B61_01985.
3) L-Aspartate 4-semialdehyde <=> (2S,4S)-4-Hydroxy-2,3,4,5-tetrahydrodipicolinate. L-Aspartate 4-semialdehyde + Pyruvate <=> (2S,4S)-4-Hydroxy-2,3,4,5-tetrahydrodipicolinate + H2O (R10147, EC 4.3.3.7). Catalysed by 4-hydroxy-tetrahydrodipicolinate synthase: dapA (R4B61_01995).
4) (2S,4S)-4-Hydroxy-2,3,4,5-tetrahydrodipicolinate <=> 2,3,4,5-Tetrahydrodipicolinate. 2,3,4,5-Tetrahydrodipicolinate + NAD+ + H2O <=> (2S,4S)-4-Hydroxy-2,3,4,5-tetrahydrodipicolinate + NADH + H+ (R04198, EC 1.17.1.8). Catalysed by 4-hydroxy-tetrahydrodipicolinate reductase: dapB (R4B61_01990). Alternatively: 2,3,4,5-Tetrahydrodipicolinate + NADP+ + H2O <=> (2S,4S)-4-Hydroxy-2,3,4,5-tetrahydrodipicolinate + NADPH + H+ (R04199, EC 1.17.1.8). Catalysed by 4-hydroxy-tetrahydrodipicolinate reductase: dapB.
5) 2,3,4,5-Tetrahydrodipicolinate <=> N-Acetyl-L-2-amino-6-oxopimelate. 2,3,4,5-Tetrahydrodipicolinate + Acetyl-CoA + H2O <=> N-Acetyl-L-2-amino-6-oxopimelate + CoA (R04364, EC 2.3.1.89). Catalysed by tetrahydrodipicolinate N-acetyltransferase: dapD (R4B61_02005).
6) N-Acetyl-L-2-amino-6-oxopimelate <=> N6-Acetyl-LL-2,6-diaminoheptanedioate. Reaction R04467.
7) N6-Acetyl-LL-2,6-diaminoheptanedioate <=> LL-2,6-Diaminoheptanedioate. Reaction R02733.
8) LL-2,6-Diaminoheptanedioate <=> meso-2,6-Diaminoheptanedioate (R02735, EC 5.1.1.7). Catalysed by diaminopimelate epimerase: dapF (R4B61_02020).
9) meso-2,6-Diaminoheptanedioate <=> L-Lysine. meso-2,6-Diaminoheptanedioate <=> L-Lysine + CO2 (R00451, EC 4.1.1.20). Catalysed by diaminopimelate decarboxylase: lysA (R4B61_02010).

[UDP-MurNAc biosynthesis, Fru-6P => UDP-MurNAc (module M00995, complete in this genome)]
1) D-Fructose 6-phosphate <=> D-Glucosamine 6-phosphate. L-Glutamine + D-Fructose 6-phosphate <=> L-Glutamate + D-Glucosamine 6-phosphate (R00768, EC 2.6.1.16). Catalysed by glutamine---fructose-6-phosphate transaminase (isomerizing): glmS (R4B61_06815).
2) D-Glucosamine 6-phosphate <=> alpha-D-Glucosamine 1-phosphate. alpha-D-Glucosamine 1-phosphate <=> D-Glucosamine 6-phosphate (R02060, EC 5.4.2.10). Catalysed by phosphoglucosamine mutase: glmM (R4B61_06820).
3) alpha-D-Glucosamine 1-phosphate <=> N-Acetyl-alpha-D-glucosamine 1-phosphate. Acetyl-CoA + alpha-D-Glucosamine 1-phosphate <=> CoA + N-Acetyl-alpha-D-glucosamine 1-phosphate (R05332, EC 2.3.1.157). Catalysed by bifunctional UDP-N-acetylglucosamine pyrophosphorylase / glucosamine-1-phosphate N-acetyltransferase: glmU (R4B61_00175).
4) N-Acetyl-alpha-D-glucosamine 1-phosphate <=> UDP-N-acetyl-alpha-D-glucosamine. UTP + N-Acetyl-alpha-D-glucosamine 1-phosphate <=> Diphosphate + UDP-N-acetyl-alpha-D-glucosamine (R00416, EC 2.7.7.23). Catalysed by bifunctional UDP-N-acetylglucosamine pyrophosphorylase / glucosamine-1-phosphate N-acetyltransferase: glmU.
5) UDP-N-acetyl-alpha-D-glucosamine <=> UDP-N-acetyl-3-(1-carboxyvinyl)-D-glucosamine. Reaction R00660.
6) UDP-N-acetyl-3-(1-carboxyvinyl)-D-glucosamine <=> UDP-N-acetylmuramate. UDP-N-acetylmuramate + NAD+ <=> UDP-N-acetyl-3-(1-carboxyvinyl)-D-glucosamine + NADH + H+ (R03191, EC 1.3.1.98). Catalysed by UDP-N-acetylmuramate dehydrogenase: murB (R4B61_06840). Alternatively: UDP-N-acetylmuramate + NADP+ <=> UDP-N-acetyl-3-(1-carboxyvinyl)-D-glucosamine + NADPH + H+ (R03192, EC 1.3.1.98). Catalysed by UDP-N-acetylmuramate dehydrogenase: murB.

[Guanine ribonucleotide biosynthesis, IMP => GDP,GTP (module M00050, complete in this genome)]
1) IMP <=> Xanthosine 5'-phosphate. IMP + NAD+ + H2O <=> Xanthosine 5'-phosphate + NADH + H+ (R01130, EC 1.1.1.205). Catalysed by IMP dehydrogenase: R4B61_02815.
2) Xanthosine 5'-phosphate <=> GMP. ATP + Xanthosine 5'-phosphate + Ammonia <=> AMP + Diphosphate + GMP (R01230, EC 6.3.5.2). Catalysed by GMP synthase (glutamine-hydrolysing): guaA (R4B61_02810). Alternatively: ATP + Xanthosine 5'-phosphate + L-Glutamine + H2O <=> AMP + Diphosphate + GMP + L-Glutamate (R01231, EC 6.3.5.2). Catalysed by GMP synthase (glutamine-hydrolysing): guaA.
3) GMP <=> GDP. ATP + GMP <=> ADP + GDP (R00332, EC 2.7.4.8). Catalysed by guanylate kinase: gmk (R4B61_05475).
4) GDP <=> GTP. ATP + GDP <=> ADP + GTP (R00330, EC 2.7.4.6). Catalysed by nucleoside-diphosphate kinase: ndk.

[Glycolysis, core module involving three-carbon compounds (module M00002, complete in this genome)]
1) Glycerone phosphate <=> D-Glyceraldehyde 3-phosphate. D-Glyceraldehyde 3-phosphate <=> Glycerone phosphate (R01015, EC 5.3.1.1). Catalysed by triosephosphate isomerase (TIM): tpiA (R4B61_06895).
2) D-Glyceraldehyde 3-phosphate <=> 3-Phospho-D-glyceroyl phosphate. D-Glyceraldehyde 3-phosphate + Orthophosphate + NAD+ <=> 3-Phospho-D-glyceroyl phosphate + NADH + H+ (R01061, EC 1.2.1.12). Catalysed by glyceraldehyde 3-phosphate dehydrogenase (phosphorylating): gap (R4B61_06905).
3) 3-Phospho-D-glyceroyl phosphate <=> 3-Phospho-D-glycerate. Reaction R01512.
4) 3-Phospho-D-glycerate <=> 2-Phospho-D-glycerate. Reaction R01518.
5) 2-Phospho-D-glycerate <=> Phosphoenolpyruvate. 2-Phospho-D-glycerate <=> Phosphoenolpyruvate + H2O (R00658, EC 4.2.1.11). Catalysed by enolase 1/2/3: eno (R4B61_06890).
6) Phosphoenolpyruvate <=> Pyruvate. ATP + Pyruvate <=> ADP + Phosphoenolpyruvate (R00200, EC 2.7.1.40). Catalysed by pyruvate kinase: pyk (R4B61_05945).

[Pyrimidine deoxyribonucleotide biosynthesis, UDP => dTTP (module M00938, complete in this genome)]
1) UDP <=> dUDP. Reaction R02018 (nrdE, nrdF), as in step 7 of module M00053.
2) dUDP <=> dUTP. Reaction R02331 (ndk), as in step 8 of module M00053.
3) dUTP <=> dUMP. Reaction R02100.
4) dUMP <=> dTMP. Reaction R02101 or R06613.
5) dTMP <=> dTDP. ATP + dTMP <=> ADP + dTDP (R02094, EC 2.7.4.9). Catalysed by dTMP kinase: tmk (R4B61_07150).
6) dTDP <=> dTTP. ATP + dTDP <=> ADP + dTTP (R02093, EC 2.7.4.6). Catalysed by nucleoside-diphosphate kinase: ndk.

[Thiamine salvage pathway, HMP/HET => TMP (module M00899, complete in this genome)]
1) 5-(2-Hydroxyethyl)-4-methylthiazole <=> 4-Methyl-5-(2-phosphooxyethyl)thiazole. ATP + 5-(2-Hydroxyethyl)-4-methylthiazole <=> ADP + 4-Methyl-5-(2-phosphooxyethyl)thiazole (R04448, EC 2.7.1.50). Catalysed by hydroxyethylthiazole kinase: thiM (R4B61_05090).
2) New starting compound: 4-Amino-5-hydroxymethyl-2-methylpyrimidine <=> 4-Amino-2-methyl-5-(phosphooxymethyl)pyrimidine. ATP + 4-Amino-5-hydroxymethyl-2-methylpyrimidine <=> ADP + 4-Amino-2-methyl-5-(phosphooxymethyl)pyrimidine (R03471, EC 2.7.1.49). Catalysed by hydroxymethylpyrimidine/phosphomethylpyrimidine kinase: thiD (R4B61_03235), thiD (R4B61_05080).
3) 4-Amino-2-methyl-5-(phosphooxymethyl)pyrimidine <=> 4-Amino-5-hydroxymethyl-2-methylpyrimidine diphosphate. ATP + 4-Amino-2-methyl-5-(phosphooxymethyl)pyrimidine <=> ADP + 4-Amino-5-hydroxymethyl-2-methylpyrimidine diphosphate (R04509, EC 2.7.4.7). Catalysed by hydroxymethylpyrimidine/phosphomethylpyrimidine kinase: thiD.
4) 4-Amino-5-hydroxymethyl-2-methylpyrimidine diphosphate + 4-Methyl-5-(2-phosphooxyethyl)thiazole <=> Thiamin monophosphate. 4-Amino-5-hydroxymethyl-2-methylpyrimidine diphosphate + 4-Methyl-5-(2-phosphooxyethyl)thiazole <=> Diphosphate + Thiamin monophosphate (R03223, EC 2.5.1.3). Catalysed by thiamine-phosphate pyrophosphorylase: thiE (R4B61_05085).

[Coenzyme A biosynthesis, pantothenate => CoA (module M00120, complete in this genome)]
1) Pantothenate <=> D-4'-Phosphopantothenate. ATP + Pantothenate <=> ADP + D-4'-Phosphopantothenate (R03018, EC 2.7.1.33). Catalysed by type I pantothenate kinase: coaA (R4B61_03550).
2) D-4'-Phosphopantothenate <=> (R)-4'-Phosphopantothenoyl-L-cysteine. Reaction R04230 or R04231.
3) (R)-4'-Phosphopantothenoyl-L-cysteine <=> Pantetheine 4'-phosphate. Reaction R03269.
4) Pantetheine 4'-phosphate <=> Dephospho-CoA. ATP + Pantetheine 4'-phosphate <=> Diphosphate + Dephospho-CoA (R03035, EC 2.7.7.3). Catalysed by pantetheine-phosphate adenylyltransferase: coaD (R4B61_04550).
5) Dephospho-CoA <=> CoA. ATP + Dephospho-CoA <=> ADP + CoA (R00130, EC 2.7.1.24). Catalysed by dephospho-CoA kinase: coaE (R4B61_05220).

[Pentose phosphate pathway, archaea, fructose-6P => ribose-5P (module M00580, complete in this genome)]
1) D-Fructose 6-phosphate <=> D-arabino-Hex-3-ulose 6-phosphate. D-arabino-Hex-3-ulose 6-phosphate <=> D-Fructose 6-phosphate (R05339, EC 5.3.1.27). Catalysed by 6-phospho-3-hexuloisomerase: hxlB (R4B61_01865).
2) D-arabino-Hex-3-ulose 6-phosphate <=> D-Ribulose 5-phosphate. D-Ribulose 5-phosphate + Formaldehyde <=> D-arabino-Hex-3-ulose 6-phosphate (R05338, EC 4.1.2.43). Catalysed by 3-hexulose-6-phosphate synthase: hxlA (R4B61_01870).
3) D-Ribulose 5-phosphate <=> D-Ribose 5-phosphate. D-Ribose 5-phosphate <=> D-Ribulose 5-phosphate (R01056, EC 5.3.1.6). Catalysed by ribose 5-phosphate isomerase A: rpiA (R4B61_07360).

[Leucine biosynthesis, 2-oxoisovalerate => 2-oxoisocaproate (module M00432, complete in this genome)]
1) 3-Methyl-2-oxobutanoic acid + Acetyl-CoA <=> alpha-Isopropylmalate. Reaction R01213.
2) alpha-Isopropylmalate => (2R,3S)-3-Isopropylmalate. alpha-Isopropylmalate <=> 2-Isopropylmaleate + H2O (R03968, EC 4.2.1.33). Catalysed by 3-isopropylmalate/(R)-2-methylmalate dehydratase large subunit: leuC (R4B61_01590); 3-isopropylmalate/(R)-2-methylmalate dehydratase small subunit: leuD (R4B61_01595). Then: (2R,3S)-3-Isopropylmalate <=> 2-Isopropylmaleate + H2O (R04001, EC 4.2.1.33). Catalysed by 3-isopropylmalate/(R)-2-methylmalate dehydratase large subunit: leuC; 3-isopropylmalate/(R)-2-methylmalate dehydratase small subunit: leuD.
3) (2R,3S)-3-Isopropylmalate <=> 4-Methyl-2-oxopentanoate. (2R,3S)-3-Isopropylmalate + NAD+ <=> (2S)-2-Isopropyl-3-oxosuccinate + NADH + H+ (R04426, EC 1.1.1.85). Catalysed by 3-isopropylmalate dehydrogenase: leuB (R4B61_01585). Then: 4-Methyl-2-oxopentanoate + CO2 <=> (2S)-2-Isopropyl-3-oxosuccinate (R01652). Non-enzymatic.

[Adenine ribonucleotide biosynthesis, IMP => ADP,ATP (module M00049, complete in this genome)]
1) IMP <=> N6-(1,2-Dicarboxyethyl)-AMP. Reaction R01135.
2) N6-(1,2-Dicarboxyethyl)-AMP <=> AMP. N6-(1,2-Dicarboxyethyl)-AMP <=> Fumarate + AMP (R01083, EC 4.3.2.2). Catalysed by adenylosuccinate lyase: purB.
3) AMP => ADP. Reaction R00127 or R00333.
4) ADP <=> ATP. ATP + NDP <=> ADP + Nucleoside triphosphate (R00331, EC 2.7.4.6). Catalysed by nucleoside-diphosphate kinase: ndk.

[Pentose phosphate pathway (Pentose phosphate cycle) (module M00004, partly present)]
1) beta-D-Glucose 6-phosphate <=> D-Glucono-1,5-lactone 6-phosphate. beta-D-Glucose 6-phosphate + NADP+ <=> D-Glucono-1,5-lactone 6-phosphate + NADPH + H+ (R02736, EC 1.1.1.363, 1.1.1.49). Catalysed by glucose-6-phosphate 1-dehydrogenase: zwf (R4B61_01960). Alternatively: beta-D-Glucose 6-phosphate + NAD+ <=> D-Glucono-1,5-lactone 6-phosphate + NADH + H+ (R10907, EC 1.1.1.363). Catalysed by glucose-6-phosphate 1-dehydrogenase: zwf.
2) D-Glucono-1,5-lactone 6-phosphate <=> 6-Phospho-D-gluconate. Reaction R02035.
3) 6-Phospho-D-gluconate <=> D-Ribulose 5-phosphate. 6-Phospho-D-gluconate + NADP+ <=> D-Ribulose 5-phosphate + CO2 + NADPH + H+ (R01528, EC 1.1.1.44). Catalysed by 6-phosphogluconate dehydrogenase: gndA (R4B61_01965). Alternatively: 6-Phospho-D-gluconate + NAD+ <=> D-Ribulose 5-phosphate + CO2 + NADH + H+ (R10221, EC 1.1.1.343). Catalysed by 6-phosphogluconate dehydrogenase: gndA.
4) D-Ribulose 5-phosphate <=> D-Xylulose 5-phosphate (R01529, EC 5.1.3.1). Catalysed by ribulose-phosphate 3-epimerase: rpe (R4B61_05510).
5) From the product of step 3: D-Ribulose 5-phosphate <=> D-Ribose 5-phosphate. Reaction R01056 (rpiA), as in step 3 of module M00580.
6) D-Ribose 5-phosphate + D-Xylulose 5-phosphate <=> Sedoheptulose 7-phosphate + D-Glyceraldehyde 3-phosphate. Reaction R01641.
7) Sedoheptulose 7-phosphate + D-Glyceraldehyde 3-phosphate <=> D-Erythrose 4-phosphate + D-Fructose 6-phosphate. Reaction R08575.
8) D-Erythrose 4-phosphate + D-Xylulose 5-phosphate <=> D-Fructose 6-phosphate + D-Glyceraldehyde 3-phosphate. Reaction R01067.
9) D-Fructose 6-phosphate <=> alpha-D-Glucose 6-phosphate. Reaction R13199.
10) alpha-D-Glucose 6-phosphate <=> beta-D-Glucose 6-phosphate. Reaction R02739.

[Pyrimidine ribonucleotide biosynthesis, UMP => UDP/UTP,CDP/CTP (module M00052, partly present)]
1) UMP <=> UDP. ATP + UMP <=> ADP + UDP (R00158, EC 2.7.4.22). Catalysed by uridylate kinase: pyrH (R4B61_06215).
2) UDP <=> UTP. ATP + UDP <=> ADP + UTP (R00156, EC 2.7.4.6). Catalysed by nucleoside-diphosphate kinase: ndk.
3) UTP <=> CTP. Reaction R00571 or R00573.
4) CTP <=> CDP. ATP + CDP <=> ADP + CTP (R00570, EC 2.7.4.6). Catalysed by nucleoside-diphosphate kinase: ndk.

[Threonine biosynthesis, aspartate => homoserine => threonine (module M00018, partly present)]
1) L-Aspartate <=> 4-Phospho-L-aspartate. Reaction R00480.
2) 4-Phospho-L-aspartate <=> L-Aspartate 4-semialdehyde. Reaction R02291 (R4B61_01985), as in step 2 of module M00525.
3) L-Aspartate 4-semialdehyde <=> L-Homoserine. Reaction R01773 or R01775.
4) L-Homoserine <=> O-Phospho-L-homoserine. ATP + L-Homoserine <=> ADP + O-Phospho-L-homoserine (R01771, EC 2.7.1.39). Catalysed by homoserine kinase: thrB (R4B61_04015).
5) O-Phospho-L-homoserine <=> L-Threonine. O-Phospho-L-homoserine + H2O <=> L-Threonine + Orthophosphate (R01466, EC 4.2.3.1). Catalysed by threonine synthase: thrC (R4B61_04010).

[Isoleucine biosynthesis, pyruvate => 2-oxobutanoate (module M00535, partly present)]
1) Pyruvate <=> (R)-2-Methylmalate. Reaction R07399.
2) (R)-2-Methylmalate <=> 2-Methylmaleate. (R)-2-Methylmalate <=> 2-Methylmaleate + H2O (R03896, EC 4.2.1.35). Catalysed by 3-isopropylmalate/(R)-2-methylmalate dehydratase large subunit: leuC; 3-isopropylmalate/(R)-2-methylmalate dehydratase small subunit: leuD.
3) 2-Methylmaleate <=> D-erythro-3-Methylmalate. 2-Methylmaleate + H2O <=> D-erythro-3-Methylmalate (R03898, EC 4.2.1.35). Catalysed by 3-isopropylmalate/(R)-2-methylmalate dehydratase large subunit: leuC; 3-isopropylmalate/(R)-2-methylmalate dehydratase small subunit: leuD.
4) D-erythro-3-Methylmalate <=> 2-Oxobutanoate. 2-Oxobutanoate + CO2 + NADH + H+ <=> D-erythro-3-Methylmalate + NAD+ (R00994, EC 1.1.1.85). Catalysed by 3-isopropylmalate dehydrogenase: leuB.

[Ornithine-ammonia cycle (module M00978, partly present)]
1) Ammonia <=> L-Glutamine. ATP + L-Glutamate + Ammonia <=> ADP + Orthophosphate + L-Glutamine (R00253, EC 6.3.1.2). Catalysed by glutamine synthetase: glnA (R4B61_07440).
2) L-Glutamine <=> Carbamoyl phosphate. Reaction R00575.
3) Carbamoyl phosphate <=> L-Citrulline. Carbamoyl phosphate + L-Ornithine <=> Orthophosphate + L-Citrulline (R01398, EC 2.1.3.3). Catalysed by ornithine carbamoyltransferase: argF (R4B61_01310).
4) L-Citrulline <=> N-(L-Arginino)succinate. Reaction R01954.
5) N-(L-Arginino)succinate <=> L-Arginine. N-(L-Arginino)succinate <=> Fumarate + L-Arginine (R01086, EC 4.3.2.1). Catalysed by argininosuccinate lyase: argH (R4B61_04125).
6) L-Arginine <=> CO2 + Ammonia. Reaction R13308.

[Galactose degradation, Leloir pathway, galactose => alpha-D-glucose-1P (module M00632, partly present)]
1) D-Galactose <=> alpha-D-Galactose. Reaction R10619.
2) alpha-D-Galactose <=> alpha-D-Galactose 1-phosphate. Reaction R01092.
3) alpha-D-Galactose 1-phosphate + UDP-glucose <=> UDP-alpha-D-galactose + D-Glucose 1-phosphate. UDP-glucose + alpha-D-Galactose 1-phosphate <=> D-Glucose 1-phosphate + UDP-alpha-D-galactose (R00955, EC 2.7.7.12). Catalysed by UDPglucose--hexose-1-phosphate uridylyltransferase: galT (R4B61_05750).
4) UDP-alpha-D-galactose <=> UDP-glucose. UDP-glucose <=> UDP-alpha-D-galactose (R00291, EC 5.1.3.2). Catalysed by UDP-glucose 4-epimerase: galE (R4B61_03025).

[Further reactions]
Acetaldehyde <=> Acetyl-CoA. Acetaldehyde + CoA + NAD+ <=> Acetyl-CoA + NADH + H+ (R00228, EC 1.2.1.10). Catalysed by acetaldehyde dehydrogenase / alcohol dehydrogenase: adhE (R4B61_01345).
L-Methionine <=> S-Adenosyl-L-methionine. Orthophosphate + Diphosphate + S-Adenosyl-L-methionine <=> ATP + L-Methionine + H2O (R00177, EC 2.5.1.6). Catalysed by S-adenosylmethionine synthetase: metK (R4B61_06320).
